Carnitine shuttle (peroxisomal) in Homo sapiens
Subsystem of Generic genome-scale metabolic model of Homo sapiens (QuantitativeBiology/ai-hackathon-humangem), a genome-scale metabolic model of Homo sapiens. It holds 8 reactions and 6 genes.

1. L-carnitine to L-carnitine conversion (MAR03027)
   L-carnitine [cytosol] + malonyl-carnitine [peroxisome] <-> L-carnitine [peroxisome] + malonyl-carnitine [cytosol]
   Evidence: PMID 14598172, 18406340, 6361812, 8132483, 1735445, 1988962, 2351134, 2355017, 7892212

2. palmitoyl-CoA:L-carnitine O-palmitoyltransferase (MAR03028), EC 2.3.1.21
   CoA + malonyl-carnitine <-> L-carnitine + malonyl-CoA  (peroxisome)
   Genes: CPT1A or CPT1C or CPT1B
   Evidence: PMID 1735445, 1988962, 2355017, 6361812, 7892212

3. carnitine O-acetyltransferase (L-carnitine) (MAR03029), EC 2.3.1.-
   L-carnitine [cytosol] + O-acetylcarnitine [peroxisome] <-> L-carnitine [peroxisome] + O-acetylcarnitine [cytosol]
   Genes: CRAT
   Evidence: PMID 14598172, 1735445, 18406340, 1988962, 2351134, 2355017, 6361812, 7892212, 8132483

4. Acetyl-CoA:carnitine O-acetyltransferase (MAR03030), EC 2.3.1.7
   CoA + O-acetylcarnitine <-> acetyl-CoA + L-carnitine  (peroxisome)
   Genes: CRAT
   Evidence: PMID 2351134, 12562770, 14598172, 2351134, 6361812, 8132483

5. solute carrier (L-carnitine) (MAR03033)
   L-carnitine [cytosol] + L-octanoylcarnitine [peroxisome] <-> L-carnitine [peroxisome] + L-octanoylcarnitine [cytosol]
   Genes: SLC25A20
   Evidence: PMID 14598172, 18406340, 6361812, 8132483, 1735445, 1988962, 2351134, 2355017, 7892212

6. Octanoyl-CoA:L-carnitine O-octanoyltransferase (MAR03034), EC 2.3.1.137
   CoA + L-octanoylcarnitine <-> L-carnitine + octanoyl-CoA  (peroxisome)
   Genes: CROT
   Evidence: PMID 1735445, 1988962, 2355017, 6361812, 7892212

7. solute carrier (L-carnitine) (MAR03035)
   L-carnitine [cytosol] + O-propanoylcarnitine [peroxisome] <-> L-carnitine [peroxisome] + O-propanoylcarnitine [cytosol]
   Genes: SLC25A20

8. carnitine O-acetyltransferase (O-propanoylcarnitine) (MAR03037), EC 2.3.1.137
   CoA + O-propanoylcarnitine <-> L-carnitine + propanoyl-CoA  (peroxisome)
   Genes: CRAT
   Evidence: PMID 2351134, 12562770

Genes: CPT1A, CPT1C, CPT1B, CRAT, SLC25A20, CROT